EMBL GEMs Bacillus simplex SH B26: Transport, Outer Membrane Porin
Organism: Bacillus simplex SH B26
86 reactions and 2 genes.
The model file names no subsystems; reactions are grouped by the subsystem or pathway that their identifiers have in BiGG, VMH, KEGG or MetaCyc, so a group may be only a fragment of its pathway.

reaction | equation | compartment | EC | gene rule | PMID
3hoxpactex: 3 hydroxyphenylacetic acid transport via diffusion extracellular to periplasm | 3 Hydroxyphenylacetic acid [extracellular space] <-> 3 Hydroxyphenylacetic acid [periplasm] | several | - | WP_061463000.1 | -
3PEPTtex: LalaDgluMdap (tripeptide) transport via diffusion (extracellular to periplasm) | L-alanine-D-glutamate-meso-2,6-diaminoheptanedioate [extracellular space] <-> L-alanine-D-glutamate-meso-2,6-diaminoheptanedioate [periplasm] | several | - | - | -
ACACtex: Acetoacetate transport via diffusion (extracellular to periplasm) | Acetoacetate [extracellular space] <-> Acetoacetate [periplasm] | several | - | - | -
ACtex: Acetate transport via diffusion (extracellular to periplasm) | Acetate [extracellular space] <-> Acetate [periplasm] | several | - | WP_061461496.1 | -
AGMtex: Agmatine transport via diffusion (extracellular to periplasm) | Agmatine [extracellular space] <-> Agmatine [periplasm] | several | - | - | -
ALAtex: L-alanine transport via diffusion (extracellular to periplasm) | L-Alanine [extracellular space] <-> L-Alanine [periplasm] | several | - | - | -
ANHGMtex: GlcNAc-anhMurNAc transport via diffusion (extracellular to periplasm) | N-Acetyl-D-glucosamine(anhydrous)N-Acetylmuramic acid [extracellular space] <-> N-Acetyl-D-glucosamine(anhydrous)N-Acetylmuramic acid [periplasm] | several | - | - | -
ARBtex: L-arabinose transport via diffusion (extracellular to periplasm) | L-Arabinose [extracellular space] <-> L-Arabinose [periplasm] | several | - | - | -
ARGtex: L-arginine transport via diffusion (extracellular to periplasm) | L-Arginine [extracellular space] <-> L-Arginine [periplasm] | several | - | - | -
ASPtex: L-aspartate transport via diffusion (extracellular to periplasm) | L-Aspartate [extracellular space] <-> L-Aspartate [periplasm] | several | - | - | -
BALAtex: Beta-alanine transport via diffusion (extracellular to periplasm) | Beta-Alanine [extracellular space] <-> Beta-Alanine [periplasm] | several | - | - | -
BUTtex: Butyrate transport via diffusion (extracellular to periplasm) | Butyrate (n-C4:0) [extracellular space] <-> Butyrate (n-C4:0) [periplasm] | several | - | WP_061461496.1 | -
CA2tex: Calcium (Ca+2) transport via diffusion (extracellular to periplasm) | Calcium [extracellular space] <-> Calcium [periplasm] | several | 3.6.3.8 | WP_061461496.1 | -
CD2tex: Cadmium (Cd+2) transport via diffusion (extracellular to periplasm) | Cadmium [extracellular space] <-> Cadmium [periplasm] | several | - | WP_061461496.1 | -
CITtex: Citrate transport via diffusion (extracellular to periplasm) | Citrate [extracellular space] <-> Citrate [periplasm] | several | - | - | -
CLBtex: Cellobiose transport transport via diffusion extracellular to periplasm | Cellobiose [extracellular space] <-> Cellobiose [periplasm] | several | - | WP_061463000.1 | -
CLBtpp: Cellobiose transport via permease | Cellobiose [periplasm] -> Cellobiose [cytosol] | several | - | - | -
CLtex: Chloride (Cl-1) transport via diffusion (extracellular to periplasm) | Chloride [extracellular space] <-> Chloride [periplasm] | several | - | WP_061461496.1 | -
CO2tex: CO2 transport via diffusion (extracellular to periplasm) | CO2 [extracellular space] <-> CO2 [periplasm] | several | - | WP_061461496.1 | -
COBALT2tex: Cobalt (Co+2) transport via diffusion (extracellular to periplasm) | Co2+ [extracellular space] <-> Co2+ [periplasm] | several | - | WP_061461496.1 | -
CRNtex: L-carnitine transport via diffusion (extracellular to periplasm) | L-Carnitine [extracellular space] <-> L-Carnitine [periplasm] | several | - | - | -
CU2tex: Copper (Cu+2) transport via diffusion (extracellular to periplasm) | Cu2+ [extracellular space] <-> Cu2+ [periplasm] | several | - | WP_061461496.1 | -
DARBtex: D-arabinose transport via diffusion (extracellular to periplasm) | D Arabinose [extracellular space] <-> D Arabinose [periplasm] | several | - | WP_061463000.1 | -
DCAtex: Decanoate transport via diffusion (extracellular to periplasm) | Decanoate (n-C10:0) [extracellular space] <-> Decanoate (n-C10:0) [periplasm] | several | - | - | -
DSERtex: D-serine transport via diffusion (extracellular to periplasm) | D-Serine [extracellular space] <-> D-Serine [periplasm] | several | - | - | -
ETOHtex: Ethanol transport via diffusion (extracellular to periplasm) | Ethanol [extracellular space] <-> Ethanol [periplasm] | several | - | WP_061461496.1 | -
FE2tex: Iron (II) transport via diffusion (extracellular to periplasm) | Fe2+ [extracellular space] <-> Fe2+ [periplasm] | several | - | WP_061461496.1 | -
FE3tex: Iron (III) transport via diffusion (extracellular to periplasm) | Fe3+ [extracellular space] <-> Fe3+ [periplasm] | several | - | WP_061461496.1 | -
FORtex: Formate transport via diffusion (extracellular to periplasm) | Formate [extracellular space] <-> Formate [periplasm] | several | - | WP_061461496.1 | -
FRULYStex: Fructoselysine transporter via diffusion (extracellular) | Fructoselysine [extracellular space] <-> Fructoselysine [periplasm] | several | - | - | -
FRUtex: D-fructose transport via diffusion (extracellular to periplasm) | D-Fructose [extracellular space] <-> D-Fructose [periplasm] | several | - | - | -
FUMtex: Fumarate transport via diffusion (extracellular to periplasm) | Fumarate [extracellular space] <-> Fumarate [periplasm] | several | - | - | -
G3PGtex: Glycerophoglycerol transport via diffusion (extracellular to periplasm) | Glycerophosphoglycerol [extracellular space] <-> Glycerophosphoglycerol [periplasm] | several | - | - | -
GALCTtex: D-galactarte transport via diffusion (extracellular to periplasm) | D-Galactarate [extracellular space] <-> D-Galactarate [periplasm] | several | - | - | -
GLCRtex: D-glucarate transport via diffusion (extracellular to periplasm) | D-Glucarate [extracellular space] <-> D-Glucarate [periplasm] | several | - | - | -
GLCtex: Glucose transport via diffusion (extracellular to periplasm) | D-Glucose [extracellular space] <-> D-Glucose [periplasm] | several | - | - | -
GLCURtex: D-glucuronat transport via diffusion (extracellular to periplasm) | D-Glucuronate [extracellular space] <-> D-Glucuronate [periplasm] | several | - | WP_061461496.1 | -
GLYC3Ptex: Glycerol-3-phosphate transport via diffusion (extracellular to periplasm) | Glycerol 3-phosphate [extracellular space] <-> Glycerol 3-phosphate [periplasm] | several | - | - | -
GLYCAtex: D-glycerate transport via diffusion (extracellular to periplasm) | (R)-Glycerate [extracellular space] <-> (R)-Glycerate [periplasm] | several | - | - | -
GLYCtex: Glycerol transport via diffusion (extracellular to periplasm) | Glycerol [extracellular space] <-> Glycerol [periplasm] | several | - | WP_061461496.1 | -
GLYtex: Glycine transport via diffusion (extracellular to periplasm) | Glycine [extracellular space] <-> Glycine [periplasm] | several | - | - | -
GTHRDtex: Glutathione transport via diffusion (extracellular to periplasm) | Reduced glutathione [extracellular space] <-> Reduced glutathione [periplasm] | several | - | - | -
H2Otex: H2O transport via diffusion (extracellular to periplasm) | H2O [extracellular space] <-> H2O [periplasm] | several | - | WP_061461496.1 (can also be spontaneous) | -
H2tex: Hydrogen transport via diffusion (extracellular to periplasm) | H2 [extracellular space] <-> H2 [periplasm] | several | - | WP_061461496.1 | -
Htex: Proton transport via diffusion (extracellular to periplasm) | H+ [extracellular space] <-> H+ [periplasm] | several | - | WP_061461496.1 | -
HYXNtex: Hypoxanthine transport via diffusion (extracellular to periplasm) | Hypoxanthine [extracellular space] <-> Hypoxanthine [periplasm] | several | - | WP_061461496.1 | -
ICITtex: Citrate transport via diffusion extracellular to periplasm | Isocitrate [extracellular space] <-> Isocitrate [periplasm] | several | - | - | -
ILEtex: L-isoleucine transport via diffusion (extracellular to periplasm) | L-Isoleucine [extracellular space] <-> L-Isoleucine [periplasm] | several | - | WP_061461496.1 | -
Ktex: Potassium transport via diffusion (extracellular to periplasm) | Potassium [extracellular space] <-> Potassium [periplasm] | several | - | WP_061461496.1 | -
LALALGLUtex: L-alanyl-L-glutamate transport via diffusion (extracellular to periplasm) | L-alanine-L-glutamate [extracellular space] <-> L-alanine-L-glutamate [periplasm] | several | - | - | -
LEUtex: L-leucine transport via diffusion (extracellular to periplasm) | L-Leucine [extracellular space] <-> L-Leucine [periplasm] | several | - | WP_061461496.1 | -
LYStex: L-lysine transport via diffusion (extracellular to periplasm) | L-Lysine [extracellular space] <-> L-Lysine [periplasm] | several | - | WP_061461496.1 | -
MALDtex: D-Malate transport via diffusion (extracellular to periplasm) | D-Malate [extracellular space] <-> D-Malate [periplasm] | several | - | - | -
MALtex: Malate transport via diffusion (extracellular to periplasm) | L-Malate [extracellular space] <-> L-Malate [periplasm] | several | - | - | -
MELIBtex: Melibiose transport via diffusion (extracellular to periplasm) | Melibiose [extracellular space] <-> Melibiose [periplasm] | several | - | - | -
MEOHtex: Methanol transport via diffusion (extracellular to periplasm) | Methanol [extracellular space] <-> Methanol [periplasm] | several | - | WP_061461496.1 | -
MG2tex: Magnesium (Mg+2) transport via diffusion (extracellular to periplasm) | Magnesium [extracellular space] <-> Magnesium [periplasm] | several | - | WP_061461496.1 | -
MMETtex: S-methyl-L-methionine transport via diffusion (extracellular to periplasm) | S-Methyl-L-methionine [extracellular space] <-> S-Methyl-L-methionine [periplasm] | several | - | - | -
MNtex: Manganese (Mn+2) transport via diffusion (extracellular to periplasm) | Mn2+ [extracellular space] <-> Mn2+ [periplasm] | several | - | WP_061461496.1 | -
MOBDtex: Molybdate transport via diffusion (extracellular to periplasm) | Molybdate [extracellular space] <-> Molybdate [periplasm] | several | - | WP_061461496.1 | -
NAtex: Sodium transport via diffusion (extracellular to periplasm) | Sodium [extracellular space] <-> Sodium [periplasm] | several | - | WP_061461496.1 | -
NH4tex: Ammonia transport via diffusion (extracellular to periplasm) | Ammonium [extracellular space] <-> Ammonium [periplasm] | several | - | WP_061461496.1 (can also be spontaneous) | -
NI2tex: Nickel transport via diffusion (extracellular to periplasm) | Nickel [extracellular space] <-> Nickel [periplasm] | several | - | WP_061461496.1 | -
NO2tex: Nitrite transport via diffusion (extracellular to periplasm) | Nitrite [extracellular space] <-> Nitrite [periplasm] | several | - | WP_061461496.1 | -
NO3tex: Nitrate transport via diffusion (extracellular to periplasm) | Nitrate [extracellular space] <-> Nitrate [periplasm] | several | - | WP_061461496.1 | -
OAAtex: Oxaloacetate transport via diffusion extracellular to periplasm | Oxaloacetate [extracellular space] <-> Oxaloacetate [periplasm] | several | 5.3.2.2 | - | -
OCTAtex: Octanoate transport via diffusion (extracellular to periplasm) | Octanoate (n-C8:0) [extracellular space] <-> Octanoate (n-C8:0) [periplasm] | several | - | - | -
OROTtex: Orotate transport via diffusion (extracellular to periplasm) | Orotate [extracellular space] <-> Orotate [periplasm] | several | - | - | -
PItex: Phosphate transport via diffusion (extracellular to periplasm) | Phosphate [extracellular space] <-> Phosphate [periplasm] | several | - | WP_061461496.1 | -
PPAtex: Propionate transport via diffusion | Propionate (n-C3:0) [extracellular space] <-> Propionate (n-C3:0) [periplasm] | several | - | WP_061461496.1 | -
PPPNtex: 3-phenylpropionate transport via diffusion (extracellular to periplasm) | Phenylpropanoate [extracellular space] <-> Phenylpropanoate [periplasm] | several | - | - | -
PROGLYtex: L-Prolinylglycine transport via diffusion (extracellular to periplasm) | L-Prolinylglycine [extracellular space] <-> L-Prolinylglycine [periplasm] | several | - | - | -
PSCLYStex: Psicoselysine transporter via diffusion (extracellular) | Psicoselysine [extracellular space] <-> Psicoselysine [periplasm] | several | - | - | -
PYRtex: Pyruvate transport via diffusion (extracellular to periplasm) | Pyruvate [extracellular space] <-> Pyruvate [periplasm] | several | - | WP_061461496.1 | -
RAFFtex: Raffinose transport transport via diffusion extracellular to periplasm | Raffinose [extracellular space] <-> Raffinose [periplasm] | several | - | WP_061463000.1 | -
RIBtex: Ribose transport via diffusion (extracellular to periplasm) | D-Ribose [extracellular space] <-> D-Ribose [periplasm] | several | - | - | -
SALCNtex: Salicin transport transport via diffusion extracellular to periplasm | Salicin [extracellular space] <-> Salicin [periplasm] | several | - | WP_061463000.1 | -
SKMtex: Shikimate transport via diffusion (extracellular to periplasm) | Shikimate [extracellular space] <-> Shikimate [periplasm] | several | - | - | -
SO3tex: Sulfite transport via diffusion (extracellular to periplasm) | Sulfite [extracellular space] <-> Sulfite [periplasm] | several | - | WP_061461496.1 | -
SO4tex: Sulfate transport via diffusion (extracellular to periplasm) | Sulfate [extracellular space] <-> Sulfate [periplasm] | several | - | WP_061461496.1 | -
SPMDtex: Spermidine transport via diffusion (extracellular to periplasm) | Spermidine [extracellular space] <-> Spermidine [periplasm] | several | - | - | -
SUCCtex: Succinate transport via diffusion (extracellular to periplasm) | Succinate [extracellular space] <-> Succinate [periplasm] | several | - | - | -
TSULtex: Thiosulfate transport via diffusion (extracellular to periplasm) | Thiosulfate [extracellular space] <-> Thiosulfate [periplasm] | several | - | WP_061461496.1 | -
UMPtex: UMP transport via diffusion (extracellular to periplasm) | UMP [extracellular space] <-> UMP [periplasm] | several | - | - | -
VALtex: L-valine transport via diffusion (extracellular to periplasm) | L-Valine [extracellular space] <-> L-Valine [periplasm] | several | - | WP_061461496.1 | -
Zn2tex: Zinc (Zn+2) transport via diffusion (extracellular to periplasm) | Zinc [extracellular space] <-> Zinc [periplasm] | several | - | WP_061461496.1 | -